Glycerophospholipid metabolism in Homo sapiens (part 2 of 2)
Subsystem of ecModel_batch (SysBioChalmers/EnzymeConstrained_humanModels), a genome-scale metabolic model of Homo sapiens. It holds 286 reactions and 73 genes.

155. (No6) (HMR_0589No6)
   1.4172e-07 prot_Q6UWP7 [extracellular] + pmet_HMR_0589 [cytosol] => CoA [cytosol] + phosphatidate-LD-PC pool [cytosol]
   Genes: LCLAT1

156. (No7) (HMR_0589No7)
   1.4172e-07 prot_Q99943 [extracellular] + pmet_HMR_0589 [cytosol] => CoA [cytosol] + phosphatidate-LD-PC pool [cytosol]
   Genes: AGPAT1

157. (arm) (arm_HMR_0590)
   1-acylglycerol-3P-LD-PE pool + acyl-CoA-LD-PE pool => pmet_HMR_0590  (cytosol)
   Genes: ABHD5 or AGPAT5 or AGPAT3 or AGPAT2 or MBOAT1 or LCLAT1 or AGPAT1

158. (No1) (HMR_0590No1)
   1.4172e-07 prot_Q8WTS1 [extracellular] + pmet_HMR_0590 [cytosol] => CoA [cytosol] + phosphatidate-LD-PE pool [cytosol]
   Genes: ABHD5

159. (No2) (HMR_0590No2)
   1.4172e-07 prot_Q9NUQ2 [extracellular] + pmet_HMR_0590 [cytosol] => CoA [cytosol] + phosphatidate-LD-PE pool [cytosol]
   Genes: AGPAT5

160. (No3) (HMR_0590No3)
   1.4172e-07 prot_Q9NRZ7 [extracellular] + pmet_HMR_0590 [cytosol] => CoA [cytosol] + phosphatidate-LD-PE pool [cytosol]
   Genes: AGPAT3

161. (No4) (HMR_0590No4)
   1.4172e-07 prot_O15120 [extracellular] + pmet_HMR_0590 [cytosol] => CoA [cytosol] + phosphatidate-LD-PE pool [cytosol]
   Genes: AGPAT2

162. (No5) (HMR_0590No5)
   1.4172e-07 prot_Q6ZNC8 [extracellular] + pmet_HMR_0590 [cytosol] => CoA [cytosol] + phosphatidate-LD-PE pool [cytosol]
   Genes: MBOAT1

163. (No6) (HMR_0590No6)
   1.4172e-07 prot_Q6UWP7 [extracellular] + pmet_HMR_0590 [cytosol] => CoA [cytosol] + phosphatidate-LD-PE pool [cytosol]
   Genes: LCLAT1

164. (No7) (HMR_0590No7)
   1.4172e-07 prot_Q99943 [extracellular] + pmet_HMR_0590 [cytosol] => CoA [cytosol] + phosphatidate-LD-PE pool [cytosol]
   Genes: AGPAT1

165. (arm) (arm_HMR_0591)
   1-acylglycerol-3P-LD-PS pool + acyl-CoA-LD-PS pool => pmet_HMR_0591  (cytosol)
   Genes: ABHD5 or AGPAT5 or AGPAT3 or AGPAT2 or MBOAT1 or LCLAT1 or AGPAT1

166. (No1) (HMR_0591No1)
   1.4172e-07 prot_Q8WTS1 [extracellular] + pmet_HMR_0591 [cytosol] => CoA [cytosol] + phosphatidate-LD-PS pool [cytosol]
   Genes: ABHD5

167. (No2) (HMR_0591No2)
   1.4172e-07 prot_Q9NUQ2 [extracellular] + pmet_HMR_0591 [cytosol] => CoA [cytosol] + phosphatidate-LD-PS pool [cytosol]
   Genes: AGPAT5

168. (No3) (HMR_0591No3)
   1.4172e-07 prot_Q9NRZ7 [extracellular] + pmet_HMR_0591 [cytosol] => CoA [cytosol] + phosphatidate-LD-PS pool [cytosol]
   Genes: AGPAT3

169. (No4) (HMR_0591No4)
   1.4172e-07 prot_O15120 [extracellular] + pmet_HMR_0591 [cytosol] => CoA [cytosol] + phosphatidate-LD-PS pool [cytosol]
   Genes: AGPAT2

170. (No5) (HMR_0591No5)
   1.4172e-07 prot_Q6ZNC8 [extracellular] + pmet_HMR_0591 [cytosol] => CoA [cytosol] + phosphatidate-LD-PS pool [cytosol]
   Genes: MBOAT1

171. (No6) (HMR_0591No6)
   1.4172e-07 prot_Q6UWP7 [extracellular] + pmet_HMR_0591 [cytosol] => CoA [cytosol] + phosphatidate-LD-PS pool [cytosol]
   Genes: LCLAT1

172. (No7) (HMR_0591No7)
   1.4172e-07 prot_Q99943 [extracellular] + pmet_HMR_0591 [cytosol] => CoA [cytosol] + phosphatidate-LD-PS pool [cytosol]
   Genes: AGPAT1

173. (arm) (arm_HMR_0592)
   1-acylglycerol-3P-LD-PI pool + acyl-CoA-LD-PI pool => pmet_HMR_0592  (cytosol)
   Genes: ABHD5 or AGPAT5 or AGPAT3 or AGPAT2 or MBOAT1 or LCLAT1 or AGPAT1

174. (No1) (HMR_0592No1)
   1.4172e-07 prot_Q8WTS1 [extracellular] + pmet_HMR_0592 [cytosol] => CoA [cytosol] + phosphatidate-LD-PI pool [cytosol]
   Genes: ABHD5

175. (arm) (arm_HMR_0600)
   H2O + phosphatidate-LD-PI pool => pmet_HMR_0600  (cytosol)
   Genes: LPIN2 or PLPPR2 or LPIN1 or PLPP2 or PLPP5 or PLPP3

176. (No1) (HMR_0600No1)
   7.8468e-07 prot_Q92539 [extracellular] + pmet_HMR_0600 [cytosol] => 1,2-diacylglycerol-LD-PI pool [cytosol] + Pi [cytosol]
   Genes: LPIN2

177. (No2) (HMR_0600No2)
   7.8468e-07 prot_Q96GM1 [extracellular] + pmet_HMR_0600 [cytosol] => 1,2-diacylglycerol-LD-PI pool [cytosol] + Pi [cytosol]
   Genes: PLPPR2

178. (No3) (HMR_0600No3)
   7.8468e-07 prot_Q14693 [extracellular] + pmet_HMR_0600 [cytosol] => 1,2-diacylglycerol-LD-PI pool [cytosol] + Pi [cytosol]
   Genes: LPIN1

179. (No4) (HMR_0600No4)
   7.8468e-07 prot_O43688 [extracellular] + pmet_HMR_0600 [cytosol] => 1,2-diacylglycerol-LD-PI pool [cytosol] + Pi [cytosol]
   Genes: PLPP2

180. (No5) (HMR_0600No5)
   7.8468e-07 prot_Q8NEB5 [extracellular] + pmet_HMR_0600 [cytosol] => 1,2-diacylglycerol-LD-PI pool [cytosol] + Pi [cytosol]
   Genes: PLPP5

181. (No6) (HMR_0600No6)
   7.8468e-07 prot_O14495 [extracellular] + pmet_HMR_0600 [cytosol] => 1,2-diacylglycerol-LD-PI pool [cytosol] + Pi [cytosol]
   Genes: PLPP3

182. (reversible) (arm) (arm_HMR_0607_REV)
   CTP + phosphatidate-LD-PI pool => pmet_HMR_0607_REV  (cytosol)
   Genes: CDS2 or CDS1

183. (reversible) (No1) (HMR_0607_REVNo1)
   3.1141e-05 prot_O95674 [extracellular] + pmet_HMR_0607_REV [cytosol] => CDP-diacylglycerol-LD-PI pool [cytosol] + PPi [cytosol]
   Genes: CDS2

184. (arm) (arm_HMR_0607)
   CDP-diacylglycerol-LD-PI pool + PPi => pmet_HMR_0607  (cytosol)
   Genes: CDS2 or CDS1

185. (No1) (HMR_0607No1)
   3.4722e-05 prot_O95674 [extracellular] + pmet_HMR_0607 [cytosol] => CTP [cytosol] + phosphatidate-LD-PI pool [cytosol]
   Genes: CDS2

186. (No2) (HMR_0607No2)
   3.4722e-05 prot_Q92903 [extracellular] + pmet_HMR_0607 [cytosol] => CTP [cytosol] + phosphatidate-LD-PI pool [cytosol]
   Genes: CDS1

187. (No1) (HMR_0610No1)
   CDP-diacylglycerol-LD-PI pool [cytosol] + inositol [cytosol] + 2.0425e-05 prot_O14735 [extracellular] => CMP [cytosol] + H+ [cytosol] + PI pool [cytosol]
   Genes: CDIPT

188. Formation of 1-Palmitoylglycerophosphoinositol by Phospholipase A2 (arm) (arm_PAILPALM_HSPLA2)
   H2O + PI pool => pmet_PAILPALM_HSPLA2  (cytosol)
   Genes: PLA2G4A or PLA2G12A or PLA2G6 or PLA2G4B

189. Formation of 1-Palmitoylglycerophosphoinositol by Phospholipase A2 (No1) (PAILPALM_HSPLA2No1)
   1.3275e-08 prot_P47712 [extracellular] + pmet_PAILPALM_HSPLA2 [cytosol] => H+ [cytosol] + R Total 2 Position [cytosol] + 1-Palmitoylglycerophosphoinositol [cytosol]
   Genes: PLA2G4A

190. Formation of 1-Palmitoylglycerophosphoinositol by Phospholipase A2 (No2) (PAILPALM_HSPLA2No2)
   1.3275e-08 prot_Q9BZM1 [extracellular] + pmet_PAILPALM_HSPLA2 [cytosol] => H+ [cytosol] + R Total 2 Position [cytosol] + 1-Palmitoylglycerophosphoinositol [cytosol]
   Genes: PLA2G12A

191. Formation of 1-Palmitoylglycerophosphoinositol by Phospholipase A2 (No3) (PAILPALM_HSPLA2No3)
   1.3275e-08 prot_O60733 [extracellular] + pmet_PAILPALM_HSPLA2 [cytosol] => H+ [cytosol] + R Total 2 Position [cytosol] + 1-Palmitoylglycerophosphoinositol [cytosol]
   Genes: PLA2G6

192. Formation of 1-Palmitoylglycerophosphoinositol by Phospholipase A2 (No4) (PAILPALM_HSPLA2No4)
   1.3275e-08 prot_P0C869 [extracellular] + pmet_PAILPALM_HSPLA2 [cytosol] => H+ [cytosol] + R Total 2 Position [cytosol] + 1-Palmitoylglycerophosphoinositol [cytosol]
   Genes: PLA2G4B

193. Formation of 1-Arachidonoylglycerophosphoinositol by Phospholipase A2 (arm) (arm_PAILAR_HSPLA2)
   H2O + PI pool => pmet_PAILAR_HSPLA2  (cytosol)
   Genes: PLA2G4A or PLA2G12A or PLA2G6 or PLA2G4B

194. Formation of 1-Arachidonoylglycerophosphoinositol by Phospholipase A2 (No1) (PAILAR_HSPLA2No1)
   1.3275e-08 prot_P47712 [extracellular] + pmet_PAILAR_HSPLA2 [cytosol] => H+ [cytosol] + R Total 2 Position [cytosol] + 1-Arachidonoylglycerophosphoinositol [cytosol]
   Genes: PLA2G4A

195. Formation of 1-Arachidonoylglycerophosphoinositol by Phospholipase A2 (No2) (PAILAR_HSPLA2No2)
   1.3275e-08 prot_Q9BZM1 [extracellular] + pmet_PAILAR_HSPLA2 [cytosol] => H+ [cytosol] + R Total 2 Position [cytosol] + 1-Arachidonoylglycerophosphoinositol [cytosol]
   Genes: PLA2G12A

196. Formation of 1-Arachidonoylglycerophosphoinositol by Phospholipase A2 (No3) (PAILAR_HSPLA2No3)
   1.3275e-08 prot_O60733 [extracellular] + pmet_PAILAR_HSPLA2 [cytosol] => H+ [cytosol] + R Total 2 Position [cytosol] + 1-Arachidonoylglycerophosphoinositol [cytosol]
   Genes: PLA2G6

197. Formation of 1-Arachidonoylglycerophosphoinositol by Phospholipase A2 (No4) (PAILAR_HSPLA2No4)
   1.3275e-08 prot_P0C869 [extracellular] + pmet_PAILAR_HSPLA2 [cytosol] => H+ [cytosol] + R Total 2 Position [cytosol] + 1-Arachidonoylglycerophosphoinositol [cytosol]
   Genes: PLA2G4B

198. (reversible) (No2) (HMR_0607_REVNo2)
   3.1141e-05 prot_Q92903 [extracellular] + pmet_HMR_0607_REV [cytosol] => CDP-diacylglycerol-LD-PI pool [cytosol] + PPi [cytosol]
   Genes: CDS1

199. (No2) (HMR_0592No2)
   1.4172e-07 prot_Q9NUQ2 [extracellular] + pmet_HMR_0592 [cytosol] => CoA [cytosol] + phosphatidate-LD-PI pool [cytosol]
   Genes: AGPAT5

200. (No3) (HMR_0592No3)
   1.4172e-07 prot_Q9NRZ7 [extracellular] + pmet_HMR_0592 [cytosol] => CoA [cytosol] + phosphatidate-LD-PI pool [cytosol]
   Genes: AGPAT3

201. (No4) (HMR_0592No4)
   1.4172e-07 prot_O15120 [extracellular] + pmet_HMR_0592 [cytosol] => CoA [cytosol] + phosphatidate-LD-PI pool [cytosol]
   Genes: AGPAT2

202. (No5) (HMR_0592No5)
   1.4172e-07 prot_Q6ZNC8 [extracellular] + pmet_HMR_0592 [cytosol] => CoA [cytosol] + phosphatidate-LD-PI pool [cytosol]
   Genes: MBOAT1

203. (No6) (HMR_0592No6)
   1.4172e-07 prot_Q6UWP7 [extracellular] + pmet_HMR_0592 [cytosol] => CoA [cytosol] + phosphatidate-LD-PI pool [cytosol]
   Genes: LCLAT1

204. (No7) (HMR_0592No7)
   1.4172e-07 prot_Q99943 [extracellular] + pmet_HMR_0592 [cytosol] => CoA [cytosol] + phosphatidate-LD-PI pool [cytosol]
   Genes: AGPAT1

205. (arm) (arm_HMR_0593)
   1-acylglycerol-3P-LD-SM pool + acyl-CoA-LD-SM pool => pmet_HMR_0593  (cytosol)
   Genes: ABHD5 or AGPAT5 or AGPAT3 or AGPAT2 or MBOAT1 or LCLAT1 or AGPAT1

206. (No1) (HMR_0593No1)
   1.4172e-07 prot_Q8WTS1 [extracellular] + pmet_HMR_0593 [cytosol] => CoA [cytosol] + phosphatidate-LD-SM pool [cytosol]
   Genes: ABHD5

207. (arm) (arm_HMR_0601)
   H2O + phosphatidate-LD-SM pool => pmet_HMR_0601  (cytosol)
   Genes: LPIN2 or PLPPR2 or LPIN1 or PLPP2 or PLPP5 or PLPP3

208. (No1) (HMR_0601No1)
   7.8468e-07 prot_Q92539 [extracellular] + pmet_HMR_0601 [cytosol] => 1,2-diacylglycerol-LD-SM pool [cytosol] + Pi [cytosol]
   Genes: LPIN2

209. (No2) (HMR_0601No2)
   7.8468e-07 prot_Q96GM1 [extracellular] + pmet_HMR_0601 [cytosol] => 1,2-diacylglycerol-LD-SM pool [cytosol] + Pi [cytosol]
   Genes: PLPPR2

210. (No3) (HMR_0601No3)
   7.8468e-07 prot_Q14693 [extracellular] + pmet_HMR_0601 [cytosol] => 1,2-diacylglycerol-LD-SM pool [cytosol] + Pi [cytosol]
   Genes: LPIN1

211. (No4) (HMR_0601No4)
   7.8468e-07 prot_O43688 [extracellular] + pmet_HMR_0601 [cytosol] => 1,2-diacylglycerol-LD-SM pool [cytosol] + Pi [cytosol]
   Genes: PLPP2

212. (No5) (HMR_0601No5)
   7.8468e-07 prot_Q8NEB5 [extracellular] + pmet_HMR_0601 [cytosol] => 1,2-diacylglycerol-LD-SM pool [cytosol] + Pi [cytosol]
   Genes: PLPP5

213. (No6) (HMR_0601No6)
   7.8468e-07 prot_O14495 [extracellular] + pmet_HMR_0601 [cytosol] => 1,2-diacylglycerol-LD-SM pool [cytosol] + Pi [cytosol]
   Genes: PLPP3

214. (No2) (HMR_0593No2)
   1.4172e-07 prot_Q9NUQ2 [extracellular] + pmet_HMR_0593 [cytosol] => CoA [cytosol] + phosphatidate-LD-SM pool [cytosol]
   Genes: AGPAT5

215. (No3) (HMR_0593No3)
   1.4172e-07 prot_Q9NRZ7 [extracellular] + pmet_HMR_0593 [cytosol] => CoA [cytosol] + phosphatidate-LD-SM pool [cytosol]
   Genes: AGPAT3

216. (No4) (HMR_0593No4)
   1.4172e-07 prot_O15120 [extracellular] + pmet_HMR_0593 [cytosol] => CoA [cytosol] + phosphatidate-LD-SM pool [cytosol]
   Genes: AGPAT2

217. (No5) (HMR_0593No5)
   1.4172e-07 prot_Q6ZNC8 [extracellular] + pmet_HMR_0593 [cytosol] => CoA [cytosol] + phosphatidate-LD-SM pool [cytosol]
   Genes: MBOAT1

218. (No6) (HMR_0593No6)
   1.4172e-07 prot_Q6UWP7 [extracellular] + pmet_HMR_0593 [cytosol] => CoA [cytosol] + phosphatidate-LD-SM pool [cytosol]
   Genes: LCLAT1

219. (No7) (HMR_0593No7)
   1.4172e-07 prot_Q99943 [extracellular] + pmet_HMR_0593 [cytosol] => CoA [cytosol] + phosphatidate-LD-SM pool [cytosol]
   Genes: AGPAT1

220. (arm) (arm_HMR_0594)
   1-acylglycerol-3P-bile-PC pool + acyl-CoA-bile-PC pool => pmet_HMR_0594  (cytosol)
   Genes: ABHD5 or AGPAT5 or AGPAT3 or AGPAT2 or MBOAT1 or LCLAT1 or AGPAT1

221. (No1) (HMR_0594No1)
   1.4172e-07 prot_Q8WTS1 [extracellular] + pmet_HMR_0594 [cytosol] => CoA [cytosol] + phosphatidate-bile-PC pool [cytosol]
   Genes: ABHD5

222. (arm) (arm_HMR_0602)
   H2O + phosphatidate-bile-PC pool => pmet_HMR_0602  (cytosol)
   Genes: LPIN2 or PLPPR2 or LPIN1 or PLPP2 or PLPP5 or PLPP3

223. (No1) (HMR_0602No1)
   7.8468e-07 prot_Q92539 [extracellular] + pmet_HMR_0602 [cytosol] => 1,2-diacylglycerol-bile-PC pool [cytosol] + Pi [cytosol]
   Genes: LPIN2

224. (No2) (HMR_0602No2)
   7.8468e-07 prot_Q96GM1 [extracellular] + pmet_HMR_0602 [cytosol] => 1,2-diacylglycerol-bile-PC pool [cytosol] + Pi [cytosol]
   Genes: PLPPR2

225. (No3) (HMR_0602No3)
   7.8468e-07 prot_Q14693 [extracellular] + pmet_HMR_0602 [cytosol] => 1,2-diacylglycerol-bile-PC pool [cytosol] + Pi [cytosol]
   Genes: LPIN1

226. (No4) (HMR_0602No4)
   7.8468e-07 prot_O43688 [extracellular] + pmet_HMR_0602 [cytosol] => 1,2-diacylglycerol-bile-PC pool [cytosol] + Pi [cytosol]
   Genes: PLPP2

227. (No5) (HMR_0602No5)
   7.8468e-07 prot_Q8NEB5 [extracellular] + pmet_HMR_0602 [cytosol] => 1,2-diacylglycerol-bile-PC pool [cytosol] + Pi [cytosol]
   Genes: PLPP5

228. (No6) (HMR_0602No6)
   7.8468e-07 prot_O14495 [extracellular] + pmet_HMR_0602 [cytosol] => 1,2-diacylglycerol-bile-PC pool [cytosol] + Pi [cytosol]
   Genes: PLPP3

229. (No2) (HMR_0594No2)
   1.4172e-07 prot_Q9NUQ2 [extracellular] + pmet_HMR_0594 [cytosol] => CoA [cytosol] + phosphatidate-bile-PC pool [cytosol]
   Genes: AGPAT5

230. (No3) (HMR_0594No3)
   1.4172e-07 prot_Q9NRZ7 [extracellular] + pmet_HMR_0594 [cytosol] => CoA [cytosol] + phosphatidate-bile-PC pool [cytosol]
   Genes: AGPAT3

231. (No4) (HMR_0594No4)
   1.4172e-07 prot_O15120 [extracellular] + pmet_HMR_0594 [cytosol] => CoA [cytosol] + phosphatidate-bile-PC pool [cytosol]
   Genes: AGPAT2

232. (No5) (HMR_0594No5)
   1.4172e-07 prot_Q6ZNC8 [extracellular] + pmet_HMR_0594 [cytosol] => CoA [cytosol] + phosphatidate-bile-PC pool [cytosol]
   Genes: MBOAT1

233. (No6) (HMR_0594No6)
   1.4172e-07 prot_Q6UWP7 [extracellular] + pmet_HMR_0594 [cytosol] => CoA [cytosol] + phosphatidate-bile-PC pool [cytosol]
   Genes: LCLAT1

234. (No7) (HMR_0594No7)
   1.4172e-07 prot_Q99943 [extracellular] + pmet_HMR_0594 [cytosol] => CoA [cytosol] + phosphatidate-bile-PC pool [cytosol]
   Genes: AGPAT1

235. (No1) (HMR_0613No1)
   CDP-diacylglycerol-LD-PI pool [endoplasmic reticulum] + inositol [endoplasmic reticulum] + 2.0425e-05 prot_O14735 [extracellular] => CMP [endoplasmic reticulum] + H+ [endoplasmic reticulum] + PI pool [endoplasmic reticulum]
   Genes: CDIPT

236. (No1) (HMR_0641No1)
   acetylcholine [cytosol] + H2O [cytosol] + 1.9384e-07 prot_P06276 [extracellular] => acetate [cytosol] + choline [cytosol] + H+ [cytosol]
   Genes: BCHE

237. (No1) (HMR_7594No1)
   acylglycerone-phosphate [peroxisome] + hexadecanol [peroxisome] + 2.8935e-08 prot_O00116 [extracellular] => alkyl-glycerone-3-phosphate [peroxisome] + palmitate [peroxisome]
   Genes: AGPS

238. (No1) (HMR_7755No1)
   ATP + glycerone + 6.0518e-05 prot_Q3LXA3 => ADP + DHAP + H+  (extracellular)
   Genes: TKFC

239. (No1) (HMR_8421No1)
   acetylcholine + H2O + 1.9384e-07 prot_P06276 => acetate + choline + H+  (extracellular)
   Genes: BCHE

240. (arm) (arm_HMR_8523)
   H2O + PC-LD pool => pmet_HMR_8523  (Golgi apparatus)
   Genes: PLD3 or PLD2 or PLD4

241. (No1) (HMR_8523No1)
   0.00029869 prot_Q8IV08 [extracellular] + pmet_HMR_8523 [Golgi apparatus] => choline [Golgi apparatus] + phosphatidate-LD-PC pool [Golgi apparatus]
   Genes: PLD3

242. (No2) (HMR_8523No2)
   0.00029869 prot_O14939 [extracellular] + pmet_HMR_8523 [Golgi apparatus] => choline [Golgi apparatus] + phosphatidate-LD-PC pool [Golgi apparatus]
   Genes: PLD2

243. (No3) (HMR_8523No3)
   0.00029869 prot_Q96BZ4 [extracellular] + pmet_HMR_8523 [Golgi apparatus] => choline [Golgi apparatus] + phosphatidate-LD-PC pool [Golgi apparatus]
   Genes: PLD4

244. Phosphatidylethanolamine N-Methyltransferase (No1) (PETOHMr_hsNo1)
   PE-LD pool [endoplasmic reticulum] + 3 SAM [endoplasmic reticulum] + 9.7012e-06 prot_Q9UBM1 [extracellular] => 3 H+ [endoplasmic reticulum] + PC-LD pool [endoplasmic reticulum] + 3 SAH [endoplasmic reticulum]
   Genes: PEMT

245. (arm) (arm_HMR_8525)
   H2O + PC-LD pool => pmet_HMR_8525  (endoplasmic reticulum)
   Genes: PLD3 or PLD2 or PLD4

246. (No1) (HMR_8525No1)
   0.00029869 prot_Q8IV08 [extracellular] + pmet_HMR_8525 [endoplasmic reticulum] => choline [endoplasmic reticulum] + phosphatidate-LD-PC pool [endoplasmic reticulum]
   Genes: PLD3

247. (No2) (HMR_8525No2)
   0.00029869 prot_O14939 [extracellular] + pmet_HMR_8525 [endoplasmic reticulum] => choline [endoplasmic reticulum] + phosphatidate-LD-PC pool [endoplasmic reticulum]
   Genes: PLD2

248. (No3) (HMR_8525No3)
   0.00029869 prot_Q96BZ4 [extracellular] + pmet_HMR_8525 [endoplasmic reticulum] => choline [endoplasmic reticulum] + phosphatidate-LD-PC pool [endoplasmic reticulum]
   Genes: PLD4

249. Phosphatidylserine Decarboxylase (No1) (PSDm_hsNo1)
   H+ [mitochondria] + PS-LD pool [mitochondria] + 0.0052083 prot_Q9UG56 [extracellular] => CO2 [mitochondria] + PE-LD pool [mitochondria]
   Genes: PISD

250. Phosphatidylethanolamine N-Methyltransferase (No1) (PETOHMm_hsNo1)
   PE-LD pool [mitochondria] + 3 SAM [mitochondria] + 9.7012e-06 prot_Q9UBM1 [extracellular] => 3 H+ [mitochondria] + 3 SAH [mitochondria] + PC-LD pool [mitochondria]
   Genes: PEMT

251. Alcohol Dehydrogenase (NADP+) (No1) (RE2977CNo1)
   alkyl-glycerone-3-phosphate [cytosol] + H+ [cytosol] + NADPH [cytosol] + 4.2735e-05 prot_P14550 [extracellular] => NADP+ [cytosol] + 1-Alkyl-Sn-Glycerol 3-Phosphate [cytosol]
   Genes: AKR1A1

252. Formation of O-Arachidonoyl Ethanolamine (No1) (ARACHETHNo1)
   H2O + 1-Arachidonoyl-Sn-Glycero-3-Phosphoethanolamine + 0.00029869 prot_O14939 => H+ + phosphatidate-LD-TAG pool + O-Arachidonoyl Ethanolamine  (extracellular)
   Genes: PLD2

253. Formation of C12:0-Ethanolamide (No1) (DIDECAETHNo1)
   H2O + 1-Didecanoylglycerophosphoethanolamine (C12:0 Pe) + 0.00029869 prot_O14939 => phosphatidate-LD-TAG pool + C12:0-Ethanolamide, Didecanoyl Ethanolamide  (extracellular)
   Genes: PLD2

254. Formation of Dihomo-Gamma-Linolenoyl Ethanolamide (No1) (DIHOLINETHNo1)
   H2O + 1-Dihomo-Linolenoylglycerophosphoethanolamine (20:3, Delta 8, 11, 14) + 0.00029869 prot_O14939 => phosphatidate-LD-TAG pool + Dihomo-Gamma-Linolenoyl Ethanolamide  (extracellular)
   Genes: PLD2

255. Formation of Docosahexaenoyl Ethanolamide (No1) (DOCOHEXETHcNo1)
   H2O + 1-Docosahexenoylglyceroethanolamine (Delta 4, 7, 10, 13, 16, 19), Lpe (22:6) + 0.00029869 prot_O14939 => phosphatidate-LD-TAG pool + Docosahexaenoyl Ethanolamide  (extracellular)
   Genes: PLD2

256. Formation of Docosatetraenoyl Ethanolamide (22:4, Delta 7, 10, 13, 16) (No1) (DOCTETETHNo1)
   H2O + 1-Docosatetraenoyglycerophosphoethanolamine (22:4, Delta 7, 10, 13, 16) + 0.00029869 prot_O14939 => phosphatidate-LD-TAG pool + Docosatetraenoyl Ethanolamide (22:4, Delta 7, 10, 13, 16)  (extracellular)
   Genes: PLD2

257. Formation of Heptadecanoyl Thanolamide (C17:0) (No1) (HEPDECETHNo1)
   H2O + 1-Pentadecanoylglycerophosphoethanolamine (C15:0 Pe) + 0.00029869 prot_O14939 => phosphatidate-LD-TAG pool + Heptadecanoyl Thanolamide (C17:0)  (extracellular)
   Genes: PLD2

258. Formation of C16:1-Ethanolamide (No1) (HEXDECEETHNo1)
   H2O + 1-Hexadecenoylglycerophosphoethanolamine (C16:1 Pe, Delta 9) + 0.00029869 prot_O14939 => phosphatidate-LD-TAG pool + Hexadecenoyl Ethanolamide, C16:1-Ethanolamide (Delta 9)  (extracellular)
   Genes: PLD2

259. Formation of Oleoyl Ethanolamide (No1) (OLEETHNo1)
   H2O + 1-Oleoylglycerophosphoethanolamine (Delta 9) + 0.00029869 prot_O14939 => phosphatidate-LD-TAG pool + Oleoyl Ethanolamide  (extracellular)
   Genes: PLD2

260. Formation of Linoleoyl Ethanolamide (No1) (PELINETHNo1)
   H2O + 1-Linoleoylglycerophosphoethanolamine (Delta 9,12) + 0.00029869 prot_O14939 => phosphatidate-LD-TAG pool + Linoleoyl Ethanolamide  (extracellular)
   Genes: PLD2

261. Formation of Pentadecanoyl Thanolamide (C15:0) (No1) (PENDECAETHNo1)
   H2O + 1-Pentadecanoylglycerophosphoethanolamine (C15:0 Pe) + 0.00029869 prot_O14939 => phosphatidate-LD-TAG pool + Pentadecanoyl Thanolamide (C15:0)  (extracellular)
   Genes: PLD2

262. Formation of Palmitoylethanolamide (No1) (PEPALMNo1)
   H2O + 1-Palmitoylglycerophosphoethanolamine + 0.00029869 prot_O14939 => phosphatidate-LD-TAG pool + Palmitoylethanolamide  (extracellular)
   Genes: PLD2

263. Formation of Stearoyl Ethanolamide (No1) (STEETHNo1)
   H2O + 1-Stearoylglycerophosphoethanolamine + 0.00029869 prot_O14939 => phosphatidate-LD-TAG pool + Stearoyl Ethanolamide  (extracellular)
   Genes: PLD2

264. Formation of C14:0-Ethanolamide (No1) (TETDECAETHNo1)
   H2O + 1-Didecanoylglycerophosphoethanolamine (C12:0 Pe) + 0.00029869 prot_O14939 => phosphatidate-LD-TAG pool + C14:0-Ethanolamide, Tetradecanoyl Ethanolamide  (extracellular)
   Genes: PLD2

265. Formation of C13:0-Ethanolamide (No1) (TRIDECETHNo1)
   H2O + 1-Tridecanoylglycerophosphoethanolamine (C13:0 Pe) + 0.00029869 prot_O14939 => phosphatidate-LD-TAG pool + Tridecanoyl Thanolamide (C13:0)  (extracellular)
   Genes: PLD2

266. (No1) (HMR_7591No1)
   1-acylglycerol-3P-LD-TG1 pool [cytosol] + NADP+ [cytosol] + 2.0839e-07 prot_P14550 [extracellular] => acylglycerone-phosphate [cytosol] + H+ [cytosol] + NADPH [cytosol]
   Genes: AKR1A1

267. (reversible) (No1) (HMR_7591_REVNo1)
   acylglycerone-phosphate [cytosol] + H+ [cytosol] + NADPH [cytosol] + 4.2735e-05 prot_P14550 [extracellular] => 1-acylglycerol-3P-LD-TG1 pool [cytosol] + NADP+ [cytosol]
   Genes: AKR1A1

268. (arm) (arm_HMR_7611)
   2-acetyl-1-alkyl-sn-glycero-3-phosphocholine + H2O => pmet_HMR_7611  (cytosol)
   Genes: PAFAH1B1 or PAFAH1B3 or PAFAH2 or PAFAH1B2

269. (No1) (HMR_7611No1)
   pmet_HMR_7611 [cytosol] + 7.5075e-06 prot_P43034 [extracellular] => 1-organyl-2-lyso-sn-glycero-3-phosphocholine [cytosol] + acetate [cytosol] + H+ [cytosol]
   Genes: PAFAH1B1

270. (arm) (arm_HMR_7613)
   1-organyl-2-lyso-sn-glycero-3-phosphocholine + acetyl-CoA => pmet_HMR_7613  (cytosol)
   Genes: LPCAT2 or LPCAT1

271. (No1) (HMR_7613No1)
   0.00038389 prot_Q7L5N7 [extracellular] + pmet_HMR_7613 [cytosol] => 2-acetyl-1-alkyl-sn-glycero-3-phosphocholine [cytosol] + CoA [cytosol]
   Genes: LPCAT2

272. (arm) (arm_HMR_8518)
   2-acetyl-1-alkyl-sn-glycero-3-phosphocholine + H2O => pmet_HMR_8518  (cytosol)
   Genes: PAFAH1B1 or PAFAH1B3 or PAFAH2 or PAFAH1B2

273. (No1) (HMR_8518No1)
   7.5075e-06 prot_P43034 [extracellular] + pmet_HMR_8518 [cytosol] => 1-alkyl-2-lysoglycerol-3-phosphocholine [cytosol] + acetate [cytosol] + H+ [cytosol]
   Genes: PAFAH1B1

274. (arm) (arm_HMR_8521)
   1-alkyl-2-lysoglycerol-3-phosphocholine + acetyl-CoA => pmet_HMR_8521  (cytosol)
   Genes: LPCAT2 or LPCAT1 or LPCAT4

275. (No1) (HMR_8521No1)
   0.00038389 prot_Q7L5N7 [extracellular] + pmet_HMR_8521 [cytosol] => 2-acetyl-1-alkyl-sn-glycero-3-phosphocholine [cytosol] + CoA [cytosol]
   Genes: LPCAT2

276. (No2) (HMR_8521No2)
   0.00038389 prot_Q8NF37 [extracellular] + pmet_HMR_8521 [cytosol] => 2-acetyl-1-alkyl-sn-glycero-3-phosphocholine [cytosol] + CoA [cytosol]
   Genes: LPCAT1

277. (No3) (HMR_8521No3)
   0.00038389 prot_Q643R3 [extracellular] + pmet_HMR_8521 [cytosol] => 2-acetyl-1-alkyl-sn-glycero-3-phosphocholine [cytosol] + CoA [cytosol]
   Genes: LPCAT4

278. (No2) (HMR_8518No2)
   7.5075e-06 prot_Q15102 [extracellular] + pmet_HMR_8518 [cytosol] => 1-alkyl-2-lysoglycerol-3-phosphocholine [cytosol] + acetate [cytosol] + H+ [cytosol]
   Genes: PAFAH1B3

279. (No3) (HMR_8518No3)
   7.5075e-06 prot_Q99487 [extracellular] + pmet_HMR_8518 [cytosol] => 1-alkyl-2-lysoglycerol-3-phosphocholine [cytosol] + acetate [cytosol] + H+ [cytosol]
   Genes: PAFAH2

280. (No4) (HMR_8518No4)
   7.5075e-06 prot_P68402 [extracellular] + pmet_HMR_8518 [cytosol] => 1-alkyl-2-lysoglycerol-3-phosphocholine [cytosol] + acetate [cytosol] + H+ [cytosol]
   Genes: PAFAH1B2

281. (No2) (HMR_7613No2)
   0.00038389 prot_Q8NF37 [extracellular] + pmet_HMR_7613 [cytosol] => 2-acetyl-1-alkyl-sn-glycero-3-phosphocholine [cytosol] + CoA [cytosol]
   Genes: LPCAT1

282. (No2) (HMR_7611No2)
   pmet_HMR_7611 [cytosol] + 7.5075e-06 prot_Q15102 [extracellular] => 1-organyl-2-lyso-sn-glycero-3-phosphocholine [cytosol] + acetate [cytosol] + H+ [cytosol]
   Genes: PAFAH1B3

283. (No3) (HMR_7611No3)
   pmet_HMR_7611 [cytosol] + 7.5075e-06 prot_Q99487 [extracellular] => 1-organyl-2-lyso-sn-glycero-3-phosphocholine [cytosol] + acetate [cytosol] + H+ [cytosol]
   Genes: PAFAH2

284. (No4) (HMR_7611No4)
   pmet_HMR_7611 [cytosol] + 7.5075e-06 prot_P68402 [extracellular] => 1-organyl-2-lyso-sn-glycero-3-phosphocholine [cytosol] + acetate [cytosol] + H+ [cytosol]
   Genes: PAFAH1B2

285. Diacylglycerol Phosphate Kinase (Homo Sapiens) (No1) (DAGKn_hsNo1)
   1,2-diacylglycerol-LD-TAG pool [nucleus] + ATP [nucleus] + 1.2077e-05 prot_Q13574 [extracellular] => ADP [nucleus] + H+ [nucleus] + phosphatidate-LD-TAG pool [nucleus]
   Genes: DGKZ

286. Diacylglycerol Phosphate Kinase (Homo Sapiens) (reversible) (No1) (DAGKn_hs_REVNo1)
   ADP [nucleus] + H+ [nucleus] + phosphatidate-LD-TAG pool [nucleus] + 1.2077e-05 prot_Q13574 [extracellular] => 1,2-diacylglycerol-LD-TAG pool [nucleus] + ATP [nucleus]
   Genes: DGKZ